Folate biosynthesis in Spiroplasma apis B31
Subsystem of KBase model GCF_000500935.1, a genome-scale metabolic model of Spiroplasma apis B31. It holds 5 reactions and 1 gene.
The model file names no subsystems; reactions are grouped by the subsystem or pathway that their identifiers have in BiGG, VMH, KEGG or MetaCyc, so a group may be only a fragment of its pathway.

1. Tetrahydrofolate:L-glutamate gamma-ligase (ADP-forming) (rxn00689_c0), EC 6.3.2.17
   ATP + L-Glutamate + Tetrahydrofolate => ADP + Phosphate + H+ + THF-L-glutamate  (cytosol)
   Genes: SAPIS_RS00290

2. 2-Amino-4-hydroxy-6-(erythro-1,2,3-trihydroxypropyl) dihydropteridine triphosphate phosphohydrolase (alkaline optimum) (rxn03167_c0), EC 3.1.3.1
   3 H2O + 7,8-Dihydroneopterin 3'-triphosphate => 3 Phosphate + 3 H+ + Dihydroneopterin  (cytosol)

3. 2-amino-4-hydroxy-6-(D-erythro-1,2,3-trihydroxypropyl)-7,8-dihydropteridine glycolaldehyde-lyase (rxn02504_c0), EC 4.1.2.25
   Dihydroneopterin => Glycolaldehyde + 6-hydroxymethyl dihydropterin  (cytosol)

4. 2-amino-4-hydroxy-6-hydroxymethyl-7,8-dihydropteridine:4-aminobenzoate 2-amino-4-hydroxydihydropteridine-6-methenyltransferase (rxn02200_c0), EC 2.5.1.15
   ABEE + 6-hydroxymethyl dihydropterin => H2O + Dihydropteroate  (cytosol)

5. 7,8-dihydropteroate:L-glutamate ligase (ADP-forming) (rxn01603_c0), EC 6.3.2.12, 6.3.2.17
   ATP + L-Glutamate + Dihydropteroate => ADP + Phosphate + H+ + Dihydrofolate  (cytosol)
   Genes: SAPIS_RS00290